One subsystem of 469618.10 (emmamglass/Bacterial_Pathogens_GENRE_Database), a genome-scale metabolic model of Fusobacterium varium ATCC 27725: 8 reactions and 13 genes.
The model file names no subsystems; reactions are grouped by the subsystem or pathway that their identifiers have in BiGG, VMH, KEGG or MetaCyc, so a group may be only a fragment of its pathway.
Gene identifiers with a prefix, such as ful:C4N20_10240, appear to be sequence matches in KEGG and can belong to other species.

1. (3R)-3-Hydroxybutanoyl-CoA hydro-lyase, EC 4.2.1.55
   (R)-3-Hydroxybutanoyl-CoA <-> Crotonyl-CoA + H2O  (cytosol)
   Genes: ful:C4N20_10240 or ipo:Ilyop_0277 or ful:C4N20_13620

2. 2-Keto-4-Hydroxyglutaric Aldolase, EC 4.1.3.16, 4.1.3.42
   4-Hydroxy-2-oxoglutarate <-> Glyoxalate + Pyruvate  (cytosol)
   Genes: fva:FV113G1_30070 or fva:FV113G1_10180

3. Glyoxylate Reductase (Nadp+), EC 1.1.1.26, 1.1.1.79
   Glycolate + NADP <-> NADPH + Glyoxalate + H+  (cytosol)
   Genes: halu:HUG12_08345

4. Glycolate dehydrogenase (NAD), EC 1.1.1.26, 1.1.1.29, 1.1.99.14
   NAD + Glycolate <-> NADH + Glyoxalate + H+  (cytosol)
   Genes: ful:C4N20_09855

5. (S)-2-Hydroxy-Acid Oxidase, EC 1.1.3.15
   O2 + Glycolate -> H2O2 + Glyoxalate  (cytosol)
   Genes: bts:Btus_1991

6. 1,2-Ethanediol:Nad+ Oxidoreductase, EC 1.1.1.77
   1,2-Ethanediol + NAD <-> NADH + H+ + Glycolaldehyde  (cytosol)
   Genes: roc:HF520_02765

7. Formyltetrahydrofolate Hydrolase, EC 3.5.1.10
   H2O + 10-Formyltetrahydrofolate <-> Formate + H+ + Tetrahydrofolate  (cytosol)
   Genes: hae:halTADL_3051

8. Nad+ Oxidoreductase, EC 1.17.1.9, 1.2.1.2
   NAD + Formate -> NADH + CO2  (cytosol)
   Genes: sul:SYO3AOP1_0029 or hfr:G5S34_08190 or tos:Theos_1375

Subsystem: Glyoxylate and dicarboxylate metabolism